One subsystem of Path2Models BMID000000141972, a genome-scale metabolic model of Halobacterium salinarum (strain ATCC 29341 / DSM 671 / R1): 8 reactions and 9 genes.
The model assigns no subsystems; reactions are grouped by the KEGG pathway of their KEGG reaction, so a group may be only a fragment of its pathway. Arrows are two-way because the pipeline did not curate directions.

reaction | equation | compartment | EC | gene rule | PMID
Hydrogen selenide:NADP+ oxidoreductase | 2 H(+) + 3 H2O + 3 NADP(+) + hydrogen selenide <-> 5 H(+) + selenous acid + 3 NADPH | intracellular | 1.8.1.2, 1.8.1.9 | OE_RS04930 [OE2805R] or OE6205F or OE7085F | -
L-selenocysteine selenide-lyase (L-alanine-forming) | H(+) + L-alanine zwitterion + an oxidized electron acceptor + hydrogen selenide <-> AH2 + L-selenocysteine zwitterion | intracellular | 4.4.1.16 | OE_RS09635 [OE4463F] | -
Se-methyl-L-selenocysteine methaneselenol-lyase (deaminating; pyruvate-forming) | H2O + Se-methyl-L-selenocysteine zwitterion <-> NH4(+) + pyruvate + methylselenol | intracellular | 4.4.1.16 | OE_RS09635 [OE4463F] | -
Selenomethionine methanethiol-lyase (deaminating) | NH4(+) + 2-oxobutanoate + methylselenol <-> L-selenomethionine + H2O | intracellular | 4.4.1.1, 4.4.1.11 | OE_RS03105 [OE2173F] | -
Selenomethionine:tRNAMet ligase (AMP-forming) | diphosphate(3-) + AMP + Sem-tRNA(Met) <-> L-selenomethionine + ATP + tRNA(Met) | intracellular | 6.1.1.10 | metG [OE1496R] | -
5-methyltetrahydropteroyltri-L-glutamate:L-selenohomocysteine Se-methyltransferase | 5 H(+) + L-selenomethionine + tetrahydropteroyltri-L-glutamate(4-) <-> 5 H(+) + selenohomocysteine + 5-methyltetrahydropteroyltri-L-glutamate(4-) | intracellular | 2.1.1.13, 2.1.1.14 | OE_RS04530 [OE2668R] or MetaCyc_GJVF_958_MONOMER | -
methaneselenol:NADP+ oxidoreductase | 2 H2O + 2 NADP(+) + methylselenol <-> 2 H(+) + Methylselenic acid + 2 NADPH | intracellular | 1.8.1.9 | OE_RS04930 [OE2805R] or OE6205F or OE7085F | -
ATP:selenate adenylyltransferase | 2 H(+) + selenic acid + ATP <-> 2 H(+) + diphosphate(3-) + adenosine 5'-phosphoselenate | intracellular | 2.7.7.4 | MetaCyc_GJVF_389_MONOMER | -

Subsystem: Selenocompound metabolism